AGORA2 Staphylococcus aureus M1451: Starch and sucrose metabolism
Organism: Staphylococcus aureus M1451
5 reactions and 3 genes.

reaction | equation | compartment | EC | gene rule | PMID
FFSD: beta-fructofuranosidase | H2O + Sucrose 6-phosphate -> D-Fructose + D-Glucose 6-phosphate | cytosol | 3.2.1.26 | - | -
MALT: Alpha-Glucosidase | H2O + Maltose -> 2 D-glucose | cytosol | 3.2.1.20 | U97_RS11195 | -
MALT6PH: maltose-6-phosphate hydrolase | H2O + Maltose 6-phosphate -> D-Glucose 6-phosphate + D-glucose | cytosol | 3.2.1.122 | - | -
MALTATr: maltose O-acetyltransferase | Acetyl-CoA + Maltose <-> Acetyl-maltose + CoA | cytosol | 2.3.1.79 | U97_RS16595 | -
TRE6PH: trehalose-6-phosphate hydrolase | H2O + alpha,alpha-Trehalose 6-phosphate -> D-Glucose 6-phosphate + D-glucose | cytosol | 3.2.1.93 | U97_RS06090 | -